A KEGG organism pathway
Organism: Flammeovirga kamogawensis (Prokaryotes > Bacteria > Bacteroidota > Flammeovirga) (part 2 of 7)
The steps and any description are KEGG's general ones. This genome's genes are matched to them by orthology.

Reaction sequence 10
4. dGDP <=> dGTP. ATP + dGDP <=> ADP + dGTP (R01857, EC 2.7.4.6). Catalysed by nucleoside-diphosphate kinase: ndk.
5. New starting compound: CDP <=> dCDP. dCDP + Thioredoxin disulfide + H2O <=> Thioredoxin + CDP (R02024, EC 1.17.4.1). Catalysed by ribonucleoside-diphosphate reductase alpha chain: KM029_01795; ribonucleoside-diphosphate reductase beta chain: KM029_01790.
6. dCDP <=> dCTP. ATP + dCDP <=> ADP + dCTP (R02326, EC 2.7.4.6). Catalysed by nucleoside-diphosphate kinase: ndk.
7. New starting compound: UDP <=> dUDP. dUDP + Thioredoxin disulfide + H2O <=> Thioredoxin + UDP (R02018, EC 1.17.4.1). Catalysed by ribonucleoside-diphosphate reductase alpha chain: KM029_01795; ribonucleoside-diphosphate reductase beta chain: KM029_01790.
8. dUDP <=> dUTP. ATP + dUDP <=> ADP + dUTP (R02331, EC 2.7.4.6). Catalysed by nucleoside-diphosphate kinase: ndk.

Reaction sequence 11
1. Oxaloacetate <=> Phosphoenolpyruvate. ATP + Oxaloacetate <=> ADP + Phosphoenolpyruvate + CO2 (R00341, EC 4.1.1.49). Catalysed by phosphoenolpyruvate carboxykinase (ATP): pckA (KM029_07460).
2. Phosphoenolpyruvate <=> 2-Phospho-D-glycerate. Reaction R00658 (eno), as in step 9 of reaction sequence 7.
3. 2-Phospho-D-glycerate <=> 3-Phospho-D-glycerate. Reaction R01518 (gpmI), as in step 8 of reaction sequence 7.
4. 3-Phospho-D-glycerate <=> 3-Phospho-D-glyceroyl phosphate. Reaction R01512 (KM029_16745), as in step 7 of reaction sequence 7.
5. 3-Phospho-D-glyceroyl phosphate <=> D-Glyceraldehyde 3-phosphate. Reaction R01061 (gap), as in step 6 of reaction sequence 7.
6. D-Glyceraldehyde 3-phosphate <=> Glycerone phosphate. Reaction R01015 (tpiA), as in step 5 of reaction sequence 7.
7. Glycerone phosphate + D-Glyceraldehyde 3-phosphate <=> D-Fructose 1,6-bisphosphate. Reaction R01068 (fbaA), as in step 4 of reaction sequence 7.
8. D-Fructose 1,6-bisphosphate <=> D-Fructose 6-phosphate. D-Fructose 1,6-bisphosphate + H2O <=> D-Fructose 6-phosphate + Orthophosphate (R00762, EC 3.1.3.11). Catalysed by fructose-1,6-bisphosphatase I: fbp (KM029_18260).

Reaction sequence 12
1. Chorismate <=> Anthranilate. Chorismate + Ammonia <=> Anthranilate + Pyruvate + H2O (R00985, EC 4.1.3.27). Catalysed by anthranilate synthase component I: KM029_10915; anthranilate synthase component II: KM029_10910, KM029_17670. Alternatively: Chorismate + L-Glutamine <=> Anthranilate + Pyruvate + L-Glutamate (R00986, EC 4.1.3.27). Catalysed by anthranilate synthase component I: KM029_10915; anthranilate synthase component II: KM029_10910, KM029_17670.
2. Anthranilate <=> N-(5-Phospho-D-ribosyl)anthranilate. N-(5-Phospho-D-ribosyl)anthranilate + Diphosphate <=> Anthranilate + 5-Phospho-alpha-D-ribose 1-diphosphate (R01073, EC 2.4.2.18). Catalysed by anthranilate phosphoribosyltransferase: trpD (KM029_10905).
3. N-(5-Phospho-D-ribosyl)anthranilate <=> 1-(2-Carboxyphenylamino)-1-deoxy-D-ribulose 5-phosphate (R03509, EC 5.3.1.24). Catalysed by phosphoribosylanthranilate isomerase: KM029_07300, KM029_10885.
4. 1-(2-Carboxyphenylamino)-1-deoxy-D-ribulose 5-phosphate <=> Indoleglycerol phosphate. 1-(2-Carboxyphenylamino)-1-deoxy-D-ribulose 5-phosphate <=> Indoleglycerol phosphate + CO2 + H2O (R03508, EC 4.1.1.48). Catalysed by indole-3-glycerol phosphate synthase: trpC (KM029_10900).
5. Indoleglycerol phosphate <=> L-Tryptophan. L-Serine + Indoleglycerol phosphate <=> L-Tryptophan + D-Glyceraldehyde 3-phosphate + H2O (R02722, EC 4.2.1.20). Catalysed by tryptophan synthase alpha chain: KM029_10100; tryptophan synthase beta chain: trpB (KM029_10880).

Reaction sequence 13
1. Acetyl-CoA + Oxaloacetate <=> Citrate. Reaction R00351 (KM029_03255), as in step 1 of reaction sequence 3.
2. Citrate <=> cis-Aconitate. Reaction R01325 (KM029_15775), as in step 2 of reaction sequence 3.
3. cis-Aconitate <=> Isocitrate. Reaction R01900 (KM029_15775), as in step 2 of reaction sequence 3.
4. Isocitrate <=> Glyoxylate. Isocitrate <=> Succinate + Glyoxylate (R00479, EC 4.1.3.1). Catalysed by isocitrate/methylisocitrate lyase: aceA (KM029_02720).
5. Acetyl-CoA + Glyoxylate <=> (S)-Malate. (S)-Malate + CoA <=> Acetyl-CoA + H2O + Glyoxylate (R00472, EC 2.3.3.9). Catalysed by malate synthase: aceB (KM029_02725).
6. (S)-Malate <=> Oxaloacetate. Reaction R00342 (mdh, KM029_20865), as in step 10 of reaction sequence 3.

Reaction sequence 14
1. L-Aspartate <=> 4-Phospho-L-aspartate. ATP + L-Aspartate <=> ADP + 4-Phospho-L-aspartate (R00480, EC 2.7.2.4). Catalysed by aspartate kinase: KM029_04030, KM029_04155; bifunctional aspartokinase / homoserine dehydrogenase 1: thrA (KM029_11865).
2. 4-Phospho-L-aspartate <=> L-Aspartate 4-semialdehyde. L-Aspartate 4-semialdehyde + Orthophosphate + NADP+ <=> 4-Phospho-L-aspartate + NADPH + H+ (R02291, EC 1.2.1.11). Catalysed by aspartate-semialdehyde dehydrogenase: KM029_10220.
3. L-Aspartate 4-semialdehyde <=> L-Homoserine. L-Homoserine + NAD+ <=> L-Aspartate 4-semialdehyde + NADH + H+ (R01773, EC 1.1.1.3). Catalysed by bifunctional aspartokinase / homoserine dehydrogenase 1: thrA. Alternatively: L-Homoserine + NADP+ <=> L-Aspartate 4-semialdehyde + NADPH + H+ (R01775, EC 1.1.1.3). Catalysed by bifunctional aspartokinase / homoserine dehydrogenase 1: thrA.
4. L-Homoserine <=> O-Phospho-L-homoserine. ATP + L-Homoserine <=> ADP + O-Phospho-L-homoserine (R01771, EC 2.7.1.39). Catalysed by homoserine kinase: KM029_11860.
5. O-Phospho-L-homoserine <=> L-Threonine. O-Phospho-L-homoserine + H2O <=> L-Threonine + Orthophosphate (R01466, EC 4.2.3.1). Catalysed by threonine synthase: thrC (KM029_10850).

Reaction sequence 15 (genes listed for only part of it)
1. Geranylgeranyl diphosphate <=> Prephytoene diphosphate. 2 Geranylgeranyl diphosphate <=> Diphosphate + Prephytoene diphosphate (R02065, EC 2.5.1.32). Catalysed by 15-cis-phytoene synthase: KM029_05580.
2. Prephytoene diphosphate <=> 15-cis-Phytoene. Prephytoene diphosphate <=> Diphosphate + 15-cis-Phytoene (R04218, EC 2.5.1.32). Catalysed by 15-cis-phytoene synthase: KM029_05580.
3. 15-cis-Phytoene <=> 15,9'-dicis-Phytofluene. Reaction R09653. No gene is listed for this step.
4. 15,9'-dicis-Phytofluene <=> 9,15,9'-tricis-zeta-Carotene. Reaction R09654. No gene is listed for this step.
5. 9,15,9'-tricis-zeta-Carotene <=> 9,9'-dicis-zeta-Carotene. Reaction R09655. No gene is listed for this step.
6. 9,9'-dicis-zeta-Carotene <=> 7,9,9'-tricis-Neurosporene. Reaction R09656. No gene is listed for this step.
7. 7,9,9'-tricis-Neurosporene <=> 7,9,7',9'-tetracis-Lycopene. Reaction R09658. No gene is listed for this step.
8. 7,9,7',9'-tetracis-Lycopene <=> Lycopene. Reaction R07512. No gene is listed for this step.
9. From the product of step 2: 15-cis-Phytoene <=> all-trans-Phytofluene. 15-cis-Phytoene + Acceptor <=> all-trans-Phytofluene + Reduced acceptor (R09692, EC 1.3.99.28, 1.3.99.29, 1.3.99.31). Catalysed by phytoene desaturase: crtI (KM029_05585).
10. all-trans-Phytofluene <=> all-trans-zeta-Carotene. all-trans-Phytofluene + Acceptor <=> all-trans-zeta-Carotene + Reduced acceptor (R04787, EC 1.3.99.28, 1.3.99.29, 1.3.99.31). Catalysed by phytoene desaturase: crtI.
11. all-trans-zeta-Carotene <=> all-trans-Neurosporene. all-trans-zeta-Carotene + Reduced acceptor + Oxygen <=> all-trans-Neurosporene + 2 H2O + Acceptor (R04798, EC 1.3.99.26, 1.3.99.28, 1.3.99.31). Catalysed by phytoene desaturase: crtI.
12. all-trans-Neurosporene <=> Lycopene. all-trans-Neurosporene + Reduced acceptor + Oxygen <=> Lycopene + Acceptor + 2 H2O (R04800, EC 1.3.99.26, 1.3.99.31). Catalysed by phytoene desaturase: crtI.

Reaction sequence 16
1. IMP <=> Xanthosine 5'-phosphate. IMP + NAD+ + H2O <=> Xanthosine 5'-phosphate + NADH + H+ (R01130, EC 1.1.1.205). Catalysed by IMP dehydrogenase: guaB (KM029_00665), KM029_04310.
2. Xanthosine 5'-phosphate <=> GMP. ATP + Xanthosine 5'-phosphate + Ammonia <=> AMP + Diphosphate + GMP (R01230, EC 6.3.5.2). Catalysed by GMP synthase (glutamine-hydrolysing): KM029_06910, guaA (KM029_11585). Alternatively: ATP + Xanthosine 5'-phosphate + L-Glutamine + H2O <=> AMP + Diphosphate + GMP + L-Glutamate (R01231, EC 6.3.5.2). Catalysed by GMP synthase (glutamine-hydrolysing): KM029_06910, guaA.
3. GMP <=> GDP. ATP + GMP <=> ADP + GDP (R00332, EC 2.7.4.8). Catalysed by guanylate kinase: gmk (KM029_12715).
4. GDP <=> GTP. ATP + GDP <=> ADP + GTP (R00330, EC 2.7.4.6). Catalysed by nucleoside-diphosphate kinase: ndk.

Reaction sequence 17
1. UMP <=> UDP. ATP + UMP <=> ADP + UDP (R00158, EC 2.7.4.22). Catalysed by uridylate kinase: pyrH (KM029_16250).
2. UDP <=> UTP. ATP + UDP <=> ADP + UTP (R00156, EC 2.7.4.6). Catalysed by nucleoside-diphosphate kinase: ndk.
3. UTP <=> CTP. ATP + UTP + Ammonia <=> ADP + Orthophosphate + CTP (R00571, EC 6.3.4.2). Catalysed by CTP synthase: KM029_01085. Alternatively: ATP + UTP + L-Glutamine + H2O <=> ADP + Orthophosphate + CTP + L-Glutamate (R00573, EC 6.3.4.2). Catalysed by CTP synthase: KM029_01085.
4. CTP <=> CDP. ATP + CDP <=> ADP + CTP (R00570, EC 2.7.4.6). Catalysed by nucleoside-diphosphate kinase: ndk.

Reaction sequence 18
1. Sedoheptulose 7-phosphate <=> D-glycero-beta-D-manno-Heptose 7-phosphate (R05645, EC 5.3.1.28). Catalysed by D-sedoheptulose 7-phosphate isomerase: lpcA (KM029_00255).
2. D-glycero-beta-D-manno-Heptose 7-phosphate <=> D-glycero-beta-D-manno-Heptose 1,7-bisphosphate. ATP + D-glycero-beta-D-manno-Heptose 7-phosphate <=> ADP + D-glycero-beta-D-manno-Heptose 1,7-bisphosphate (R05646, EC 2.7.1.167). Catalysed by D-glycero-beta-D-manno-heptose-7-phosphate kinase: KM029_10650.
3. D-glycero-beta-D-manno-Heptose 1,7-bisphosphate <=> D-glycero-beta-D-manno-Heptose 1-phosphate. D-glycero-beta-D-manno-Heptose 1,7-bisphosphate + H2O <=> D-glycero-beta-D-manno-Heptose 1-phosphate + Orthophosphate (R05647, EC 3.1.3.82). Catalysed by D-glycero-D-manno-heptose 1,7-bisphosphate phosphatase: KM029_13745.
4. D-glycero-beta-D-manno-Heptose 1-phosphate <=> ADP-D-glycero-beta-D-manno-heptose. ATP + D-glycero-beta-D-manno-Heptose 1-phosphate <=> Diphosphate + ADP-D-glycero-beta-D-manno-heptose (R05644, EC 2.7.7.70). Catalysed by D-glycero-beta-D-manno-heptose 1-phosphate adenylyltransferase: rfaE2 (KM029_00405).
5. ADP-D-glycero-beta-D-manno-heptose <=> ADP-L-glycero-beta-D-manno-heptose (R05176, EC 5.1.3.20). Catalysed by ADP-L-glycero-D-manno-heptose 6-epimerase: rfaD (KM029_05150).

Reaction sequence 19
1. L-Aspartate <=> Iminoaspartate. L-Aspartate + Oxygen <=> Iminoaspartate + Hydrogen peroxide (R00481, EC 1.4.3.16). Catalysed by L-aspartate oxidase: nadB (KM029_00235).
2. Iminoaspartate <=> Quinolinate. Quinolinate + 2 H2O + Orthophosphate <=> Iminoaspartate + Glycerone phosphate (R04292, EC 2.5.1.72). Catalysed by quinolinate synthase: nadA (KM029_00240).
3. Quinolinate <=> Nicotinate D-ribonucleotide. Nicotinate D-ribonucleotide + Diphosphate + CO2 <=> Quinolinate + 5-Phospho-alpha-D-ribose 1-diphosphate (R03348, EC 2.4.2.19). Catalysed by nicotinate-nucleotide pyrophosphorylase (carboxylating): nadC (KM029_17125).
4. Nicotinate D-ribonucleotide <=> Deamino-NAD+. ATP + Nicotinate D-ribonucleotide <=> Diphosphate + Deamino-NAD+ (R03005, EC 2.7.7.18). Catalysed by nicotinate-nucleotide adenylyltransferase: KM029_12940.
5. Deamino-NAD+ <=> NAD+. ATP + Deamino-NAD+ + L-Glutamine + H2O <=> AMP + Diphosphate + NAD+ + L-Glutamate (R00257, EC 6.3.5.1). Catalysed by NAD+ synthase (glutamine-hydrolysing): nadE (KM029_03835).

Reaction sequence 20
1. L-Valine <=> 3-Methyl-2-oxobutanoic acid. Reaction R01214 (KM029_06430, KM029_09735, KM029_16945), as in step 5 of reaction sequence 4.
2. 3-Methyl-2-oxobutanoic acid <=> 2-Dehydropantoate. 5,10-Methylenetetrahydrofolate + 3-Methyl-2-oxobutanoic acid + H2O <=> Tetrahydrofolate + 2-Dehydropantoate (R01226, EC 2.1.2.11). Catalysed by 3-methyl-2-oxobutanoate hydroxymethyltransferase: panB (KM029_12780), panB (KM029_22450).
3. 2-Dehydropantoate <=> (R)-Pantoate. (R)-Pantoate + NADP+ <=> 2-Dehydropantoate + NADPH + H+ (R02472, EC 1.1.1.169). Catalysed by 2-dehydropantoate 2-reductase: KM029_25390.
4. New starting compound: L-Aspartate <=> beta-Alanine. L-Aspartate <=> beta-Alanine + CO2 (R00489, EC 4.1.1.11, 4.1.1.15). Catalysed by aspartate 1-decarboxylase: KM029_00415; glutamate decarboxylase: KM029_07840; tyrosine decarboxylase / aspartate 1-decarboxylase: KM029_22935.
5. (R)-Pantoate + beta-Alanine <=> Pantothenate. ATP + (R)-Pantoate + beta-Alanine <=> AMP + Diphosphate + Pantothenate (R02473, EC 6.3.2.1). Catalysed by pantoate--beta-alanine ligase: panC (KM029_01625).

Reaction sequence 21
1. D-Fructose 6-phosphate + D-Glyceraldehyde 3-phosphate <=> D-Erythrose 4-phosphate + D-Xylulose 5-phosphate (R01067, EC 2.2.1.1). Catalysed by transketolase: KM029_04390, KM029_06355.
2. D-Erythrose 4-phosphate + D-Fructose 6-phosphate <=> Sedoheptulose 7-phosphate + D-Glyceraldehyde 3-phosphate. Sedoheptulose 7-phosphate + D-Glyceraldehyde 3-phosphate <=> D-Erythrose 4-phosphate + D-Fructose 6-phosphate (R08575, EC 2.2.1.2). Catalysed by transaldolase: fsa (KM029_03285), KM029_08860.
3. Sedoheptulose 7-phosphate + D-Glyceraldehyde 3-phosphate <=> D-Ribose 5-phosphate + D-Xylulose 5-phosphate (R01641, EC 2.2.1.1). Catalysed by transketolase: KM029_04390, KM029_06355.
4. D-Xylulose 5-phosphate <=> D-Ribulose 5-phosphate. D-Ribulose 5-phosphate <=> D-Xylulose 5-phosphate (R01529, EC 5.1.3.1). Catalysed by ribulose-phosphate 3-epimerase: KM029_04035.
5. D-Ribulose 5-phosphate <=> D-Ribose 5-phosphate. D-Ribose 5-phosphate <=> D-Ribulose 5-phosphate (R01056, EC 5.3.1.6). Catalysed by ribose 5-phosphate isomerase B: rpiB (KM029_15085).

Reaction sequence 22
1. Pantothenate <=> D-4'-Phosphopantothenate. ATP + Pantothenate <=> ADP + D-4'-Phosphopantothenate (R03018, EC 2.7.1.33). Catalysed by type III pantothenate kinase: KM029_15875.
2. D-4'-Phosphopantothenate <=> (R)-4'-Phosphopantothenoyl-L-cysteine. CTP + D-4'-Phosphopantothenate + L-Cysteine <=> CMP + Diphosphate + (R)-4'-Phosphopantothenoyl-L-cysteine (R04231, EC 6.3.2.5). Catalysed by phosphopantothenoylcysteine decarboxylase / phosphopantothenate---cysteine ligase: coaBC (KM029_18190).
3. (R)-4'-Phosphopantothenoyl-L-cysteine <=> Pantetheine 4'-phosphate. (R)-4'-Phosphopantothenoyl-L-cysteine <=> Pantetheine 4'-phosphate + CO2 (R03269, EC 4.1.1.36). Catalysed by phosphopantothenoylcysteine decarboxylase / phosphopantothenate---cysteine ligase: coaBC.
4. Pantetheine 4'-phosphate <=> Dephospho-CoA. ATP + Pantetheine 4'-phosphate <=> Diphosphate + Dephospho-CoA (R03035, EC 2.7.7.3). Catalysed by pantetheine-phosphate adenylyltransferase: coaD (KM029_08815).
5. Dephospho-CoA <=> CoA. ATP + Dephospho-CoA <=> ADP + CoA (R00130, EC 2.7.1.24). Catalysed by dephospho-CoA kinase: coaE (KM029_12495).

Reaction sequence 23
1. Pimeloyl-[acyl-carrier protein] <=> 8-Amino-7-oxononanoate. Pimeloyl-[acyl-carrier protein] + L-Alanine <=> 8-Amino-7-oxononanoate + Acyl-carrier protein + CO2 (R10124, EC 2.3.1.47). Catalysed by 8-amino-7-oxononanoate synthase: KM029_01190.
2. New starting compound: Pimeloyl-CoA <=> 8-Amino-7-oxononanoate. Pimeloyl-CoA + L-Alanine <=> 8-Amino-7-oxononanoate + CoA + CO2 (R03210, EC 2.3.1.47). Catalysed by 8-amino-7-oxononanoate synthase: KM029_01190.
3. 8-Amino-7-oxononanoate <=> 7,8-Diaminononanoate. S-Adenosyl-L-methionine + 8-Amino-7-oxononanoate <=> S-Adenosyl-4-methylthio-2-oxobutanoate + 7,8-Diaminononanoate (R03231, EC 2.6.1.62). Catalysed by adenosylmethionine---8-amino-7-oxononanoate aminotransferase: bioA (KM029_01170).
4. 7,8-Diaminononanoate <=> Dethiobiotin. ATP + 7,8-Diaminononanoate + CO2 <=> ADP + Orthophosphate + Dethiobiotin (R03182, EC 6.3.3.3). Catalysed by dethiobiotin synthetase: bioD (KM029_01175).
5. Dethiobiotin <=> Biotin. Dethiobiotin + Sulfur donor + 2 S-Adenosyl-L-methionine + 2 e- + 2 H+ <=> Biotin + 2 L-Methionine + 2 5'-Deoxyadenosine (R01078, EC 2.8.1.6). Catalysed by biotin synthase: bioB (KM029_01195).

Reaction sequence 24
1. UDP-N-acetyl-alpha-D-glucosamine <=> UDP-N-acetyl-2-amino-2-deoxy-D-glucuronate. UDP-N-acetyl-alpha-D-glucosamine + 2 NAD+ + H2O <=> UDP-N-acetyl-2-amino-2-deoxy-D-glucuronate + 2 NADH + 2 H+ (R00421, EC 1.1.1.136). Catalysed by UDP-N-acetyl-D-glucosamine/UDP-N-acetyl-D-galactosamine dehydrogenase: KM029_05900, KM029_13830, KM029_13865.
2. UDP-N-acetyl-2-amino-2-deoxy-D-glucuronate <=> UDP-2-acetamido-2-deoxy-alpha-D-ribo-hex-3-uluronate. UDP-N-acetyl-2-amino-2-deoxy-D-glucuronate + NAD+ <=> UDP-2-acetamido-2-deoxy-alpha-D-ribo-hex-3-uluronate + NADH + H+ (R10140, EC 1.1.1.335). Catalysed by UDP-N-acetyl-2-amino-2-deoxyglucuronate dehydrogenase: KM029_13880.
3. UDP-2-acetamido-2-deoxy-alpha-D-ribo-hex-3-uluronate <=> UDP-2-acetamido-3-amino-2,3-dideoxy-alpha-D-glucuronate. UDP-2-acetamido-2-deoxy-alpha-D-ribo-hex-3-uluronate + L-Glutamate <=> UDP-2-acetamido-3-amino-2,3-dideoxy-alpha-D-glucuronate + 2-Oxoglutarate (R10141, EC 2.6.1.98). Catalysed by UDP-2-acetamido-2-deoxy-ribo-hexuluronate aminotransferase: KM029_13870.
4. UDP-2-acetamido-3-amino-2,3-dideoxy-alpha-D-glucuronate <=> UDP-2,3-diacetamido-2,3-dideoxy-alpha-D-glucuronate. Acetyl-CoA + UDP-2-acetamido-3-amino-2,3-dideoxy-alpha-D-glucuronate <=> CoA + UDP-2,3-diacetamido-2,3-dideoxy-alpha-D-glucuronate (R10100, EC 2.3.1.201). Catalysed by UDP-2-acetamido-3-amino-2,3-dideoxy-glucuronate N-acetyltransferase: KM029_13875.
5. UDP-2,3-diacetamido-2,3-dideoxy-alpha-D-glucuronate <=> UDP-2,3-diacetamido-2,3-dideoxy-alpha-D-mannuronate (R09600, EC 5.1.3.23). Catalysed by UDP-GlcNAc3NAcA epimerase: wecB (KM029_13900).

Reaction sequence 25
1. L-Methionine <=> S-Adenosyl-L-methionine. Orthophosphate + Diphosphate + S-Adenosyl-L-methionine <=> ATP + L-Methionine + H2O (R00177, EC 2.5.1.6). Catalysed by S-adenosylmethionine synthetase: metK (KM029_08170).
2. S-Adenosyl-L-methionine <=> S-Adenosyl-L-homocysteine. S-Adenosyl-L-methionine + DNA cytosine <=> S-Adenosyl-L-homocysteine + 5-Methylcytosine in DNA (R04858, EC 2.1.1.37). Catalysed by DNA (cytosine-5)-methyltransferase 1: KM029_20360.
3. S-Adenosyl-L-homocysteine <=> L-Homocysteine. S-Adenosyl-L-homocysteine + H2O <=> Adenosine + L-Homocysteine (R00192, EC 3.13.2.1). Catalysed by adenosylhomocysteinase: ahcY (KM029_12325).
4. L-Serine + L-Homocysteine <=> L-Cystathionine. L-Serine + L-Homocysteine <=> L-Cystathionine + H2O (R01290, EC 4.2.1.22). Catalysed by cystathionine beta-synthase: KM029_12690.

Reaction sequence 26
1. IMP <=> N6-(1,2-Dicarboxyethyl)-AMP. GTP + IMP + L-Aspartate <=> GDP + Orthophosphate + N6-(1,2-Dicarboxyethyl)-AMP (R01135, EC 6.3.4.4). Catalysed by adenylosuccinate synthase: KM029_08210.
2. N6-(1,2-Dicarboxyethyl)-AMP <=> AMP. N6-(1,2-Dicarboxyethyl)-AMP <=> Fumarate + AMP (R01083, EC 4.3.2.2). Catalysed by adenylosuccinate lyase: purB.
3. AMP <=> ADP. ATP + AMP <=> 2 ADP (R00127, EC 2.7.4.3). Catalysed by adenylate kinase: KM029_14115.
4. ADP <=> ATP. ATP + NDP <=> ADP + Nucleoside triphosphate (R00331, EC 2.7.4.6). Catalysed by nucleoside-diphosphate kinase: ndk.

Reaction sequence 27
1. L-Arginine <=> Agmatine. L-Arginine <=> Agmatine + CO2 (R00566, EC 4.1.1.19). Catalysed by arginine decarboxylase: KM029_19210.
2. Agmatine <=> Putrescine. Agmatine + H2O <=> Putrescine + Urea (R01157, EC 3.5.3.11). Catalysed by agmatinase: KM029_15610.
3. New starting compound: S-Adenosyl-L-methionine <=> S-Adenosylmethioninamine. S-Adenosyl-L-methionine + H+ <=> S-Adenosylmethioninamine + CO2 (R00178, EC 4.1.1.50). Catalysed by S-adenosylmethionine decarboxylase: speD (KM029_05515).
4. S-Adenosylmethioninamine + Putrescine <=> Spermidine. S-Adenosylmethioninamine + Putrescine <=> 5'-Methylthioadenosine + Spermidine (R01920, EC 2.5.1.16). Catalysed by spermidine synthase: KM029_08070, KM029_18860.

Reaction sequence 28
1. Tetrahydrofolate <=> 5,10-Methylenetetrahydrofolate. 5,10-Methylenetetrahydrofolate + Glycine + H2O <=> Tetrahydrofolate + L-Serine (R00945, EC 2.1.2.1). Catalysed by glycine hydroxymethyltransferase: KM029_12005.
2. 5,10-Methylenetetrahydrofolate <=> 5,10-Methenyltetrahydrofolate. 5,10-Methylenetetrahydrofolate + NADP+ <=> 5,10-Methenyltetrahydrofolate + NADPH (R01220, EC 1.5.1.5). Catalysed by methylenetetrahydrofolate dehydrogenase (NADP+) / methenyltetrahydrofolate cyclohydrolase: folD (KM029_03650).
3. 5,10-Methenyltetrahydrofolate <=> 10-Formyltetrahydrofolate. 5,10-Methenyltetrahydrofolate + H2O <=> 10-Formyltetrahydrofolate + H+ (R01655, EC 3.5.4.9). Catalysed by methylenetetrahydrofolate dehydrogenase (NADP+) / methenyltetrahydrofolate cyclohydrolase: folD.
4. 10-Formyltetrahydrofolate <=> Tetrahydrofolate. Tetrahydrofolate + Formate + ATP <=> ADP + Orthophosphate + 10-Formyltetrahydrofolate (R00943, EC 6.3.4.3). Catalysed by formate--tetrahydrofolate ligase: KM029_09025.

Reaction sequence 29 (genes listed for only part of it)
1. L-Histidine <=> Urocanate. L-Histidine <=> Urocanate + Ammonia (R01168, EC 4.3.1.3). Catalysed by histidine ammonia-lyase: hutH (KM029_01535).
2. Urocanate <=> 4-Imidazolone-5-propanoate. 4-Imidazolone-5-propanoate <=> Urocanate + H2O (R02914, EC 4.2.1.49). Catalysed by urocanate hydratase: hutU (KM029_01540).
3. 4-Imidazolone-5-propanoate <=> N-Formimino-L-glutamate. 4-Imidazolone-5-propanoate + H2O <=> N-Formimino-L-glutamate (R02288, EC 3.5.2.7). Catalysed by imidazolonepropionase: hutI (KM029_01545).
4. N-Formimino-L-glutamate <=> N-Formyl-L-glutamate. Reaction R02286. No gene is listed for this step.
5. N-Formyl-L-glutamate <=> L-Glutamate. Reaction R00525. No gene is listed for this step.
  Alternative to steps 4-5: N-Formimino-L-glutamate <=> L-Glutamate. N-Formimino-L-glutamate + H2O <=> L-Glutamate + Formamide (R02285, EC 3.5.3.8). Catalysed by formiminoglutamase: hutG (KM029_18040).

Reaction sequence 30
1. Sulfate <=> Adenylyl sulfate. ATP + Sulfate <=> Diphosphate + Adenylyl sulfate (R00529, EC 2.7.7.4). Catalysed by sulfate adenylyltransferase subunit 1: cysN (KM029_00280), cysN (KM029_05990), cysN (KM029_14775); sulfate adenylyltransferase subunit 2: cysD (KM029_00275), cysD (KM029_05985), cysD (KM029_14780).
2. Adenylyl sulfate <=> 3'-Phosphoadenylyl sulfate. ATP + Adenylyl sulfate <=> ADP + 3'-Phosphoadenylyl sulfate (R00509, EC 2.7.1.25). Catalysed by adenylylsulfate kinase: cysC (KM029_00270), cysC (KM029_05980).
3. 3'-Phosphoadenylyl sulfate <=> Sulfite. Thioredoxin + 3'-Phosphoadenylyl sulfate <=> Thioredoxin disulfide + Sulfite + Adenosine 3',5'-bisphosphate (R02021, EC 1.8.4.8). Catalysed by phosphoadenosine phosphosulfate reductase: KM029_17275.
4. Sulfite <=> Hydrogen sulfide. Hydrogen sulfide + 6 Oxidized ferredoxin + 3 H2O <=> Sulfite + 6 Reduced ferredoxin + 6 H+ (R00859, EC 1.8.7.1). Catalysed by sulfite reductase (ferredoxin): KM029_06520.

Reaction sequence 31
1. Glycine + Lipoylprotein <=> [Protein]-S8-aminomethyldihydrolipoyllysine + CO2 (R03425, EC 1.4.4.2). Catalysed by glycine cleavage system P protein (glycine dehydrogenase): gcvP (KM029_07980).
2. [Protein]-S8-aminomethyldihydrolipoyllysine + Tetrahydrofolate <=> Dihydrolipoylprotein + 5,10-Methylenetetrahydrofolate + Ammonia (R04125, EC 2.1.2.10). Catalysed by glycine cleavage system T protein (aminomethyltransferase): gcvT (KM029_02765).
3. Dihydrolipoylprotein <=> Lipoylprotein. Dihydrolipoylprotein + NAD+ <=> Lipoylprotein + NADH + H+ (R03815, EC 1.8.1.4). Catalysed by dihydrolipoyl dehydrogenase: lpdA.
4. From the substrate of step 2: Glycine + Tetrahydrofolate <=> Ammonia + 5,10-Methylenetetrahydrofolate. Glycine + Tetrahydrofolate + NAD+ <=> 5,10-Methylenetetrahydrofolate + Ammonia + CO2 + NADH + H+ (R01221, EC 1.4.1.27). Catalysed by glycine cleavage system P protein (glycine dehydrogenase): gcvP; dihydrolipoyl dehydrogenase: lpdA; glycine cleavage system T protein (aminomethyltransferase): gcvT; glycine cleavage system H protein: gcvH (KM029_12230).

Reaction sequence 32
1. D-Galactose <=> alpha-D-Galactose (R10619, EC 5.1.3.3). Catalysed by aldose 1-epimerase: KM029_21040, KM029_21910, KM029_24265.
2. alpha-D-Galactose <=> alpha-D-Galactose 1-phosphate. ATP + alpha-D-Galactose <=> ADP + alpha-D-Galactose 1-phosphate (R01092, EC 2.7.1.6). Catalysed by galactokinase: galK (KM029_24280).
3. alpha-D-Galactose 1-phosphate + UDP-glucose <=> UDP-alpha-D-galactose + D-Glucose 1-phosphate. UDP-glucose + alpha-D-Galactose 1-phosphate <=> D-Glucose 1-phosphate + UDP-alpha-D-galactose (R00955, EC 2.7.7.12). Catalysed by UDPglucose--hexose-1-phosphate uridylyltransferase: KM029_23270, KM029_24275.
4. UDP-alpha-D-galactose <=> UDP-glucose. UDP-glucose <=> UDP-alpha-D-galactose (R00291, EC 5.1.3.2). Catalysed by UDP-glucose 4-epimerase: galE (KM029_18070), galE (KM029_24270).

Reaction sequence 33
1. Nitrate <=> Nitrite. Nitrite + Acceptor + H2O <=> Nitrate + Reduced acceptor (R00798, EC 1.7.99.-). Catalysed by nitrate reductase (cytochrome): KM029_00075, KM029_26135. Alternatively: 2 Ferrocytochrome + Nitrate <=> 2 Ferricytochrome + Nitrite + H2O (R03071, EC 1.9.6.1). Catalysed by nitrate reductase (cytochrome): KM029_00075, KM029_26135.
2. Nitrite <=> Ammonia. Ammonia + 3 NAD+ + 2 H2O <=> Nitrite + 3 NADH + 3 H+ (R00787, EC 1.7.1.15). Catalysed by nitrite reductase (NADH) large subunit: nirB (KM029_00185); nitrite reductase (NADH) small subunit: nirD (KM029_00180). Alternatively: Ammonia + 2 H2O + 6 Ferricytochrome c <=> Nitrite + 6 Ferrocytochrome c + 6 H+ (R05712, EC 1.7.2.2). Catalysed by nitrite reductase (cytochrome c-552): nrfA (KM029_17535), nrfA (KM029_21275); cytochrome c nitrite reductase small subunit: nrfH (KM029_17530), nrfH (KM029_21270).

Reaction sequence 34
1. 3-Methyl-2-oxobutanoic acid + Acetyl-CoA <=> alpha-Isopropylmalate. alpha-Isopropylmalate + CoA <=> Acetyl-CoA + 3-Methyl-2-oxobutanoic acid + H2O (R01213, EC 2.3.3.13). Catalysed by 2-isopropylmalate synthase: KM029_09170.
2. alpha-Isopropylmalate => (2R,3S)-3-Isopropylmalate. alpha-Isopropylmalate <=> 2-Isopropylmaleate + H2O (R03968, EC 4.2.1.33). Catalysed by 3-isopropylmalate/(R)-2-methylmalate dehydratase large subunit: leuC (KM029_13195); 3-isopropylmalate/(R)-2-methylmalate dehydratase small subunit: leuD (KM029_13190). Then: (2R,3S)-3-Isopropylmalate <=> 2-Isopropylmaleate + H2O (R04001, EC 4.2.1.33). Catalysed by 3-isopropylmalate/(R)-2-methylmalate dehydratase large subunit: leuC; 3-isopropylmalate/(R)-2-methylmalate dehydratase small subunit: leuD.
3. (2R,3S)-3-Isopropylmalate <=> 4-Methyl-2-oxopentanoate. (2R,3S)-3-Isopropylmalate + NAD+ <=> (2S)-2-Isopropyl-3-oxosuccinate + NADH + H+ (R04426, EC 1.1.1.85). Catalysed by 3-isopropylmalate dehydrogenase: leuB (KM029_13185). Then: 4-Methyl-2-oxopentanoate + CO2 <=> (2S)-2-Isopropyl-3-oxosuccinate (R01652). Non-enzymatic.

Reaction sequence 35 (genes listed for only part of it)
1. Acetyl-CoA <=> Malonyl-CoA. ATP + Acetyl-CoA + HCO3- <=> ADP + Orthophosphate + Malonyl-CoA (R00742, EC 6.4.1.2). Catalysed by acetyl-CoA carboxylase, biotin carboxylase subunit: accC (KM029_03520), KM029_17240; acetyl-CoA carboxylase carboxyl transferase subunit alpha: KM029_10190; acetyl-CoA carboxylase carboxyl transferase subunit beta: accD (KM029_08185); acetyl-CoA carboxylase biotin carboxyl carrier protein: accB (KM029_03525).
2. Malonyl-CoA <=> Malonyl-[acyl-carrier protein]. Malonyl-CoA + Acyl-carrier protein <=> CoA + Malonyl-[acyl-carrier protein] (R01626, EC 2.3.1.39). Catalysed by [acyl-carrier-protein] S-malonyltransferase: fabD (KM029_14360).
3. From the substrate of step 1: Acetyl-CoA <=> Acetyl-[acyl-carrier protein]. Reaction R01624. No gene is listed for this step.
4. Acetyl-[acyl-carrier protein] + Malonyl-[acyl-carrier protein] <=> Acetoacetyl-[acp]. Reaction R04355 (fabF), as in step 1 of reaction sequence 1.
  Alternative to steps 3-4: Acetyl-CoA + Malonyl-[acyl-carrier protein] <=> Acetoacetyl-[acp]. Acetyl-CoA + Malonyl-[acyl-carrier protein] <=> Acetoacetyl-[acp] + CoA + CO2 (R10707, EC 2.3.1.180). Catalysed by 3-oxoacyl-[acyl-carrier-protein] synthase III: KM029_03535, KM029_05620, KM029_06175, KM029_25300.

Reaction sequence 36
1. Pyruvate + Thiamin diphosphate => 2-(alpha-Hydroxyethyl)thiamine diphosphate. Pyruvate + Thiamin diphosphate <=> 2-(alpha-Hydroxyethyl)thiamine diphosphate + CO2 (R00014, EC 1.2.4.1, 2.2.1.6). Catalysed by pyruvate dehydrogenase E1 component subunit alpha: pdhA (KM029_11955); pyruvate dehydrogenase E1 component subunit beta: KM029_09680; acetolactate synthase I/II/III large subunit: ilvB, KM029_25315; acetolactate synthase I/III small subunit: ilvN.
2. 2-(alpha-Hydroxyethyl)thiamine diphosphate + Enzyme N6-(lipoyl)lysine <=> [Dihydrolipoyllysine-residue acetyltransferase] S-acetyldihydrolipoyllysine + Thiamin diphosphate (R03270, EC 1.2.4.1). Catalysed by pyruvate dehydrogenase E1 component subunit alpha: pdhA; pyruvate dehydrogenase E1 component subunit beta: KM029_09680.
3. [Dihydrolipoyllysine-residue acetyltransferase] S-acetyldihydrolipoyllysine => Acetyl-CoA + Enzyme N6-(dihydrolipoyl)lysine. Acetyl-CoA + Enzyme N6-(dihydrolipoyl)lysine <=> CoA + [Dihydrolipoyllysine-residue acetyltransferase] S-acetyldihydrolipoyllysine (R02569, EC 2.3.1.12). Catalysed by pyruvate dehydrogenase E2 component (dihydrolipoyllysine-residue acetyltransferase): KM029_17180.
  Alternative to steps 1-3: Pyruvate <=> Acetyl-CoA. Pyruvate + CoA + NAD+ <=> Acetyl-CoA + CO2 + NADH + H+ (R00209, EC 1.2.1.104). Catalysed by pyruvate dehydrogenase E1 component subunit alpha: pdhA; pyruvate dehydrogenase E1 component subunit beta: KM029_09680; dihydrolipoyl dehydrogenase: lpdA; pyruvate dehydrogenase E2 component (dihydrolipoyllysine-residue acetyltransferase): KM029_17180. Alternatively: 2 Reduced ferredoxin + Acetyl-CoA + CO2 + 2 H+ <=> 2 Oxidized ferredoxin + Pyruvate + CoA (R01196, EC 1.2.7.1). Catalysed by pyruvate-ferredoxin/flavodoxin oxidoreductase: KM029_23925. Alternatively: Pyruvate + CoA + Oxidized flavodoxin <=> Acetyl-CoA + CO2 + Reduced flavodoxin (R10866, EC 1.2.8.1). Catalysed by pyruvate-ferredoxin/flavodoxin oxidoreductase: KM029_23925.
4. Enzyme N6-(dihydrolipoyl)lysine <=> Enzyme N6-(lipoyl)lysine. Reaction R07618 (lpdA), as in step 6 of reaction sequence 3.

Reaction sequence 37
1. D-Glucose 1-phosphate <=> dTDP-glucose. dTTP + D-Glucose 1-phosphate <=> Diphosphate + dTDP-glucose (R02328, EC 2.7.7.24). Catalysed by glucose-1-phosphate thymidylyltransferase: KM029_03350, KM029_08230, rfbA (KM029_13845).
2. dTDP-glucose <=> dTDP-4-oxo-6-deoxy-D-glucose. dTDP-glucose <=> dTDP-4-oxo-6-deoxy-D-glucose + H2O (R06513, EC 4.2.1.46). Catalysed by dTDP-glucose 4,6-dehydratase: KM029_11530, rfbB (KM029_13860).
3. dTDP-4-oxo-6-deoxy-D-glucose <=> dTDP-4-dehydro-beta-L-rhamnose (R06514, EC 5.1.3.13). Catalysed by dTDP-4-dehydrorhamnose 3,5-epimerase: rfbC (KM029_13850).
4. dTDP-4-dehydro-beta-L-rhamnose <=> dTDP-L-rhamnose. dTDP-L-rhamnose + NADP+ <=> dTDP-4-dehydro-beta-L-rhamnose + NADPH + H+ (R02777, EC 1.1.1.133). Catalysed by dTDP-4-dehydrorhamnose reductase: rfbD (KM029_13855), KM029_17070.

Reaction sequence 38
1. Octanoyl-[acp] <=> [Lipoyl-carrier protein E2]-N6-octanoyl-L-lysine. Octanoyl-[acp] + Lipoyl-carrier protein E2 <=> [Lipoyl-carrier protein E2]-N6-octanoyl-L-lysine + Acyl-carrier protein (R12427, EC 2.3.1.181). Catalysed by lipoyl(octanoyl) transferase: lipB (KM029_11520).
2. [Lipoyl-carrier protein E2]-N6-octanoyl-L-lysine <=> Enzyme N6-(dihydrolipoyl)lysine. [Lipoyl-carrier protein E2]-N6-octanoyl-L-lysine + [Fe-S] cluster scaffold protein carrying a [4Fe-4S]2+ cluster + 2 S-Adenosyl-L-methionine + 2 Reduced [2Fe-2S] ferredoxin + 8 H+ <=> Enzyme N6-(dihydrolipoyl)lysine + [Fe-S] cluster scaffold protein + 2 Hydrogen sulfide + 4 Fe2+ + 2 L-Methionine + 2 5'-Deoxyadenosine + 2 Oxidized [2Fe-2S] ferredoxin (R12423, EC 2.8.1.8). Catalysed by lipoyl synthase: lipA (KM029_13260).

Name of this pathway: Metabolic pathways - Flammeovirga kamogawensis
KEGG pathway fka01100
